Fructose and mannose metabolism in Desulfosporosinus youngiae
Subsystem of 339862.0 (lanl/friendlyNets), a genome-scale metabolic model of Desulfosporosinus youngiae. It holds 3 reactions and 2 genes.
The model file names no subsystems; reactions are grouped by the subsystem or pathway that their identifiers have in BiGG, VMH, KEGG or MetaCyc, so a group may be only a fragment of its pathway.

- D-Mannose + ATP => D-mannose-6-phosphate + ADP + H+ in the cytosol. ATP:D-mannose 6-phosphotransferase (EC 2.7.1.1, 2.7.1.7), encoded by EHQ91237.1.
- D-mannose-6-phosphate => 6-O-phosphonato-beta-D-fructofuranose in the cytosol. D-mannose-6-phosphate aldose-ketose-isomerase (EC 5.3.1.8), no gene assigned.
- D-fructose-1-phosphate <=> D-Glyceraldehyde + Glycerone-phosphate in the cytosol. D-Fructose 1-phosphate D-glyceraldehyde-3-phosphate-lyase (EC 4.1.2.13), encoded by EHQ92283.1.